One subsystem of Lactobacillus salivarius strain SGL 03 (Tjmoutinho/Lactobacillus), a genome-scale metabolic model of Ligilactobacillus salivarius: 3 reactions and 1 gene.
The model file names no subsystems; reactions are grouped by the subsystem or pathway that their identifiers have in BiGG, VMH, KEGG or MetaCyc, so a group may be only a fragment of its pathway.

1. rxn07680, EC 1.1.1.211, 1.1.1.35
   NAD + 3-Hydroxy-OPC8-CoA ⇌ NADH + H+ + 3-Oxo-OPC8-CoA  (cytosol)
   Genes: 1624__SBML_DOTrSBML_DOT__peg_._1722

2. rxn07688, EC 1.1.1.211, 1.1.1.35
   NAD + 3-Hydroxy-OPC4-CoA ⇌ NADH + H+ + 3-Oxo-OPC4-CoA  (cytosol)
   Genes: 1624__SBML_DOTrSBML_DOT__peg_._1722

3. rxn07684, EC 1.1.1.211, 1.1.1.35
   NAD + 3-Hydroxy-OPC6-CoA ⇌ NADH + H+ + 3-Oxo-OPC6-CoA  (cytosol)
   Genes: 1624__SBML_DOTrSBML_DOT__peg_._1722

Subsystem: alpha-Linolenic acid metabolism